Model Exported from COBRA Toolbox (emilpaulitz/PCM): MetaCyc:pyrimidine ribonucleosides salvage I
Organism: an organism or community that the file does not name
5 reactions and 2 genes.

reaction | equation | compartment | EC | gene rule | PMID
R00513_EXP_1: ATP:cytidine 5'-phosphotransferase | Adenosine 5-triphosphate + Cytidine + 0.0537798 prot_Q9LK34 → Adenosine 5-diphosphate + H+, proton + Cytidine 5-monophosphate | chloroplast | 2.7.1.213, 2.7.1.48 | At3g27190 | -
R01878: cytidine aminohydrolase | H2O, water + H+, proton + Cytidine + 0.447505 prot_standard → Uridine + Ammonia | chloroplast | 3.5.4.5 | - | -
R00964_EXP_1: ATP:uridine 5'-phosphotransferase | Adenosine 5-triphosphate + Uridine + 0.0537798 prot_Q9LK34 → Adenosine 5-diphosphate + H+, proton + Uridine 5-phosphate | chloroplast | 2.7.1.213, 2.7.1.48 | At3g27190 | -
R00964_EXP_2: ATP:uridine 5'-phosphotransferase | Adenosine 5-triphosphate + Uridine + 0.053998 prot_Q9FKS0 → Adenosine 5-diphosphate + H+, proton + Uridine 5-phosphate | chloroplast | 2.7.1.213, 2.7.1.48 | At5g40870 | -
R00513_EXP_2: ATP:cytidine 5'-phosphotransferase | Adenosine 5-triphosphate + Cytidine + 0.053998 prot_Q9FKS0 → Adenosine 5-diphosphate + H+, proton + Cytidine 5-monophosphate | chloroplast | 2.7.1.213, 2.7.1.48 | At5g40870 | -

Genes: At3g27190, At5g40870